A KEGG organism pathway
Organism: Salmonella bongori N268-08 (Prokaryotes > Bacteria > Enterobacteria > Salmonella) (part 9 of 9)
Genes are placed on KEGG's reference pathway by orthology. The organism may not use every step.

Further reactions:
Glutathionylspermidine <=> Spermidine + Glutathione. Glutathionylspermidine + H2O <=> Glutathione + Spermidine (R01918, EC 3.5.1.78). Catalysed by glutathionylspermidine amidase/synthetase: A464_3170.
O-Acetyl-L-homoserine <=> L-Homocysteine. O-Acetyl-L-homoserine + Thiosulfate + Thioredoxin + H+ <=> L-Homocysteine + Sulfite + Thioredoxin disulfide + Acetate (R02026). Catalysed by cystathionine gamma-synthase: A464_4130.
Mannitol <=> D-Mannitol 1-phosphate. D-Mannitol 1-phosphate + H2O <=> Mannitol + Orthophosphate (R02167, EC 3.1.3.22). Catalysed by mannitol-1-/sugar-/sorbitol-6-phosphatase: A464_2449; mannitol-1-/sugar-/sorbitol-6-/2-deoxyglucose-6-phosphatase: A464_1277.
D-Mannitol 1-phosphate <=> D-Fructose 6-phosphate. D-Mannitol 1-phosphate + NAD+ <=> D-Fructose 6-phosphate + NADH + H+ (R00758, EC 1.1.1.17). Catalysed by mannitol-1-phosphate 5-dehydrogenase: A464_3767.
(S)-Lactaldehyde <=> Methylglyoxal. (S)-Lactaldehyde + NAD+ <=> Methylglyoxal + NADH + H+ (R10715, EC 1.1.1.6). Catalysed by glycerol dehydrogenase: A464_4137.
Arachidonate <=> Phosphatidylcholine. Phosphatidylcholine + H2O <=> 1-Acyl-sn-glycero-3-phosphocholine + Arachidonate (R01317, EC 3.1.1.4). Catalysed by phospholipase A1/A2: Phospholipase.
Nicotinamide-beta-riboside <=> Nicotinamide. Nicotinamide-beta-riboside + Orthophosphate <=> Nicotinamide + alpha-D-Ribose 1-phosphate (R02294, EC 2.4.2.1). Catalysed by purine-nucleoside phosphorylase: A464_4617.
Nicotinamide-beta-riboside <=> Nicotinamide D-ribonucleotide. Nicotinamide D-ribonucleotide + H2O <=> Nicotinamide-beta-riboside + Orthophosphate (R02323, EC 3.1.3.5). Catalysed by 5'-nucleotidase: A464_640; 5'/3'-nucleotidase: A464_2946; 5'-nucleotidase / UDP-sugar diphosphatase: A464_449.
Nicotinamide D-ribonucleotide <=> NAD+. NAD+ + H2O <=> AMP + Nicotinamide D-ribonucleotide (R00103, EC 3.6.1.22, 3.6.1.9). Catalysed by NAD+ diphosphatase: A464_4178; nucleoside triphosphate diphosphatase: A464_2979.
Nicotinamide D-ribonucleotide <=> NAD+. ATP + Nicotinamide D-ribonucleotide <=> Diphosphate + NAD+ (R00137, EC 2.7.7.1, 2.7.7.18). Catalysed by nicotinate-nucleotide adenylyltransferase: A464_621; HTH-type transcriptional regulator, transcriptional repressor of NAD biosynthesis genes: A464_4623.
Nicotinamide D-ribonucleotide <=> Nicotinate D-ribonucleotide. Nicotinamide D-ribonucleotide + H2O <=> Nicotinate D-ribonucleotide + Ammonia (R02322, EC 3.5.1.42). Catalysed by nicotinamide-nucleotide amidase: C-terminal (A464_2850).
Nicotinamide-beta-riboside <=> Nicotinamide D-ribonucleotide. ATP + Nicotinamide-beta-riboside <=> ADP + Nicotinamide D-ribonucleotide (R02324, EC 2.7.1.22). Catalysed by HTH-type transcriptional regulator, transcriptional repressor of NAD biosynthesis genes: A464_4623.
L-Rhamnose <=> L-Rhamnulose (R02437, EC 5.3.1.14). Catalysed by L-rhamnose isomerase: A464_4086.
L-Rhamnulose <=> L-Rhamnulose 1-phosphate. ATP + L-Rhamnulose <=> ADP + L-Rhamnulose 1-phosphate (R03014, EC 2.7.1.5). Catalysed by rhamnulokinase: A464_4087.
L-Rhamnulose 1-phosphate <=> Glycerone phosphate. L-Rhamnulose 1-phosphate <=> Glycerone phosphate + (S)-Lactaldehyde (R02263, EC 4.1.2.19). Catalysed by rhamnulose-1-phosphate aldolase: A464_4085.
Deoxycytidine <=> Deoxyuridine. Deoxycytidine + H2O <=> Deoxyuridine + Ammonia (R02485, EC 3.5.4.5). Catalysed by cytidine deaminase: A464_2307.
Deoxyuridine <=> dUMP. ATP + Deoxyuridine <=> ADP + dUMP (R02099, EC 2.7.1.21). Catalysed by thymidine kinase: A464_1848.
Deoxyuridine <=> dUMP. dUMP + H2O <=> Deoxyuridine + Orthophosphate (R02102, EC 3.1.3.5, 3.1.3.89, 3.1.3.-). Catalysed by 5'-nucleotidase: A464_640; 5'/3'-nucleotidase: A464_2946; 5'-deoxynucleotidase: A464_2447; pyrimidine 5'-nucleotidase: A464_4606; 5'-nucleotidase / UDP-sugar diphosphatase: A464_449.
Deoxyuridine <=> Uracil. Deoxyuridine + Orthophosphate <=> Uracil + 2-Deoxy-D-ribose 1-phosphate (R02484, EC 2.4.2.3, 2.4.2.4, 2.4.2.1). Catalysed by uridine phosphorylase: A464_3970, A464_4023; thymidine phosphorylase: A464_4615; purine-nucleoside phosphorylase: A464_4617.
(R)-Lactaldehyde <=> Methylglyoxal. (R)-Lactaldehyde + NAD+ <=> Methylglyoxal + NADH + H+ (R02527, EC 1.1.1.79). Catalysed by glyoxylate/hydroxypyruvate reductase: A464_1067.
(R)-S-Lactoylglutathione <=> Methylglyoxal. (R)-S-Lactoylglutathione <=> Glutathione + Methylglyoxal (R02530, EC 4.4.1.5). Catalysed by lactoylglutathione lyase: A464_1451.
Mannitol <=> D-Mannitol 1-phosphate. Protein N(pi)-phospho-L-histidine + Mannitol <=> Protein histidine + D-Mannitol 1-phosphate (R02704, EC 2.7.1.197). Catalysed by mannitol PTS system EIIA component: A464_3102; mannitol PTS system EIICBA or EIICB component: A464_3101, A464_3766.
beta-D-Fructose 6-phosphate <=> alpha-D-Glucose 6-phosphate. alpha-D-Glucose 6-phosphate <=> beta-D-Fructose 6-phosphate (R02740, EC 5.3.1.9). Catalysed by glucose-6-phosphate isomerase: A464_4208.
2-Deoxy-D-ribose 1-phosphate <=> 2-Deoxy-D-ribose 5-phosphate (R02749, EC 5.4.2.7). Catalysed by phosphopentomutase: A464_4616.
2-Deoxy-D-ribose 5-phosphate <=> D-Glyceraldehyde 3-phosphate. 2-Deoxy-D-ribose 5-phosphate <=> D-Glyceraldehyde 3-phosphate + Acetaldehyde (R01066, EC 4.1.2.4). Catalysed by deoxyribose-phosphate aldolase: A464_4614.
2-Deoxy-D-ribose 5-phosphate <=> Deoxyribose. 2-Deoxy-D-ribose 5-phosphate + ADP <=> Deoxyribose + ATP (R02750, EC 2.7.1.15). Catalysed by ribokinase: A464_1738, A464_3952.
3-Oxoacyl-[acyl-carrier protein] <=> (3R)-3-Hydroxyacyl-[acyl-carrier protein]. (3R)-3-Hydroxyacyl-[acyl-carrier protein] + NADP+ <=> 3-Oxoacyl-[acyl-carrier protein] + NADPH + H+ (R02767, EC 1.1.1.100). Catalysed by 3-oxoacyl-[acyl-carrier protein] reductase: A464_1129.
(3R)-3-Hydroxyacyl-[acyl-carrier protein] <=> trans-2,3-Dehydroacyl-[acyl-carrier protein]. (3R)-3-Hydroxyacyl-[acyl-carrier protein] <=> trans-2,3-Dehydroacyl-[acyl-carrier protein] + H2O (R10208, EC 4.2.1.59). Catalysed by 3-hydroxyacyl-[acyl-carrier protein] dehydratase / trans-2-decenoyl-[acyl-carrier protein] isomerase: A464_943; 3-hydroxyacyl-[acyl-carrier-protein] dehydratase: A464_232.
UDP-N-acetylmuramoyl-L-alanine <=> UDP-N-acetylmuramoyl-L-alanyl-D-glutamate. ATP + UDP-N-acetylmuramoyl-L-alanine + D-Glutamate <=> ADP + Orthophosphate + UDP-N-acetylmuramoyl-L-alanyl-D-glutamate (R02783, EC 6.3.2.9). Catalysed by UDP-N-acetylmuramoylalanine--D-glutamate ligase: A464_121.
UDP-N-acetylmuramoyl-L-alanyl-gamma-D-glutamyl-L-lysine <=> UDPMurNAc(oyl-L-Ala-D-gamma-Glu-L-Lys-D-Ala-D-Ala). ATP + UDP-N-acetylmuramoyl-L-alanyl-gamma-D-glutamyl-L-lysine + D-Alanyl-D-alanine <=> ADP + Orthophosphate + UDPMurNAc(oyl-L-Ala-D-gamma-Glu-L-Lys-D-Ala-D-Ala) (R04573, EC 6.3.2.10). Catalysed by UDP-N-acetylmuramoyl-tripeptide--D-alanyl-D-alanine ligase: A464_119.
UDPMurNAc(oyl-L-Ala-D-gamma-Glu-L-Lys-D-Ala-D-Ala) <=> MurAc(oyl-L-Ala-D-gamma-Glu-L-Lys-D-Ala-D-Ala)-diphospho-undecaprenol. UDPMurNAc(oyl-L-Ala-D-gamma-Glu-L-Lys-D-Ala-D-Ala) + di-trans,poly-cis-Undecaprenyl phosphate <=> UMP + MurAc(oyl-L-Ala-D-gamma-Glu-L-Lys-D-Ala-D-Ala)-diphospho-undecaprenol (R05629, EC 2.7.8.13). Catalysed by phospho-N-acetylmuramoyl-pentapeptide-transferase: A464_120.
MurAc(oyl-L-Ala-D-gamma-Glu-L-Lys-D-Ala-D-Ala)-diphospho-undecaprenol <=> Undecaprenyl-diphospho-N-acetylmuramoyl-(N-acetylglucosamine)-L-alanyl-gamma-D-glutamyl-L-lysyl-D-alanyl-D-alanine. MurAc(oyl-L-Ala-D-gamma-Glu-L-Lys-D-Ala-D-Ala)-diphospho-undecaprenol + UDP-N-acetyl-alpha-D-glucosamine <=> Undecaprenyl-diphospho-N-acetylmuramoyl-(N-acetylglucosamine)-L-alanyl-gamma-D-glutamyl-L-lysyl-D-alanyl-D-alanine + UDP (R05662, EC 2.4.1.227). Catalysed by UDP-N-acetylglucosamine--N-acetylmuramyl-(pentapeptide) pyrophosphoryl-undecaprenol N-acetylglucosamine transferase: A464_123.
XTP <=> Xanthosine 5'-phosphate. XTP + H2O <=> Xanthosine 5'-phosphate + Diphosphate (R02720, EC 3.6.1.66). Catalysed by XTP/dITP diphosphohydrolase: A464_3125.
Pantetheine <=> Pantetheine 4'-phosphate. ATP + Pantetheine <=> ADP + Pantetheine 4'-phosphate (R02971, EC 2.7.1.33). Catalysed by type I pantothenate kinase: A464_4161.
UDP-N-acetylmuramoyl-L-alanine <=> UDP-N-acetylmuramate. ATP + UDP-N-acetylmuramate + L-Alanine <=> ADP + Orthophosphate + UDP-N-acetylmuramoyl-L-alanine (R03193, EC 6.3.2.8). Catalysed by UDP-N-acetylmuramate--alanine ligase: A464_124.
O-Acetyl-L-homoserine <=> L-Cystathionine. O-Acetyl-L-homoserine + L-Cysteine <=> L-Cystathionine + Acetate (R03217, EC 2.5.1.48). Catalysed by cystathionine gamma-synthase: A464_4130.
3-Hydroxyphenylacetate <=> 3,4-Dihydroxyphenylacetate. 3-Hydroxyphenylacetate + Oxygen + NADH + H+ <=> 3,4-Dihydroxyphenylacetate + NAD+ + H2O (R03299, EC 1.14.14.9). Catalysed by 4-hydroxyphenylacetate 3-monooxygenase: A464_1038; flavin reductase (NADH): A464_1037.
2-Carboxy-2,5-dihydro-5-oxofuran-2-acetate <=> 2-Oxo-2,3-dihydrofuran-5-acetate. 2-Carboxy-2,5-dihydro-5-oxofuran-2-acetate <=> 2-Oxo-2,3-dihydrofuran-5-acetate + CO2 (R03470, EC 4.1.1.44). Catalysed by 4-carboxymuconolactone decarboxylase: A464_1705.
2',3'-Cyclic AMP <=> 3'-AMP. 2',3'-Cyclic AMP + H2O <=> 3'-AMP (R03537, EC 3.1.4.16). Catalysed by 2',3'-cyclic-nucleotide 2'-phosphodiesterase / 3'-nucleotidase: A464_4410.
3'-AMP <=> Adenosine. 3'-AMP + H2O <=> Adenosine + Orthophosphate (R01562, EC 3.1.3.6). Catalysed by 2',3'-cyclic-nucleotide 2'-phosphodiesterase / 3'-nucleotidase: A464_4410; 5'/3'-nucleotidase: A464_2946.
2',3'-Cyclic UMP <=> 3'-UMP. 2',3'-Cyclic UMP + H2O <=> 3'-UMP (R03538, EC 3.1.4.16). Catalysed by 2',3'-cyclic-nucleotide 2'-phosphodiesterase / 3'-nucleotidase: A464_4410.
3'-UMP <=> Uridine. 3'-UMP + H2O <=> Uridine + Orthophosphate (R01877, EC 3.1.3.6). Catalysed by 2',3'-cyclic-nucleotide 2'-phosphodiesterase / 3'-nucleotidase: A464_4410; 5'/3'-nucleotidase: A464_2946.
Carbamate <=> Carbamoyl phosphate. ATP + Carbamate <=> ADP + Carbamoyl phosphate (R01395, EC 2.7.2.2, 6.3.5.5). Catalysed by carbamate kinase: A464_3089, A464_4455; carbamoyl-phosphate synthase large subunit: A464_55; carbamoyl-phosphate synthase small subunit: A464_54.
L-Selenocysteine <=> L-Alanine + Hydrogen selenide. L-Selenocysteine + Reduced acceptor <=> Hydrogen selenide + L-Alanine + Acceptor (R03599, EC 4.4.1.16). Catalysed by cysteine desulfurase / selenocysteine lyase: A464_1406.
Hydrogen selenide <=> Selenophosphoric acid. ATP + Hydrogen selenide + H2O <=> AMP + Selenophosphoric acid + Orthophosphate (R03595, EC 2.7.9.3). Catalysed by selenide, water dikinase: A464_1252.
Selenophosphoric acid <=> L-Selenocysteinyl-tRNA(Sec). L-Seryl-tRNA(Sec) + Selenophosphoric acid <=> L-Selenocysteinyl-tRNA(Sec) + Orthophosphate (R08219, EC 2.9.1.1). Catalysed by L-seryl-tRNA(Ser) seleniumtransferase: A464_3755, A464_4435.
Linoleate <=> Phosphatidylcholine. Phosphatidylcholine + H2O <=> 1-Acyl-sn-glycero-3-phosphocholine + Linoleate (R07064, EC 3.1.1.4). Catalysed by phospholipase A1/A2: Phospholipase.
Glutaminyl-tRNA <=> L-Glutamine. ATP + L-Glutamine + tRNA(Gln) <=> AMP + Diphosphate + Glutaminyl-tRNA (R03652, EC 6.1.1.18). Catalysed by glutaminyl-tRNA synthetase: A464_645.
Phylloquinone <=> Phylloquinol. Phylloquinone + NADH + H+ <=> Phylloquinol + NAD+ (R03816, EC 1.6.5.2). Catalysed by NAD(P)H dehydrogenase (quinone): A464_1058; NAD(P)H dehydrogenase (quinone): A464_4408.
2',3'-Cyclic CMP <=> 3'-CMP. 2',3'-Cyclic CMP + H2O <=> 3'-CMP (R03929, EC 3.1.4.16). Catalysed by 2',3'-cyclic-nucleotide 2'-phosphodiesterase / 3'-nucleotidase: A464_4410.
3'-CMP <=> Cytidine. 3'-CMP + H2O <=> Cytidine + Orthophosphate (R02370, EC 3.1.3.6). Catalysed by 2',3'-cyclic-nucleotide 2'-phosphodiesterase / 3'-nucleotidase: A464_4410; 5'/3'-nucleotidase: A464_2946.
3-Hydroxyisovaleryl-CoA <=> 3-Methylcrotonyl-CoA. 3-Hydroxyisovaleryl-CoA <=> 3-Methylcrotonyl-CoA + H2O (R04137, EC 4.2.1.17). Catalysed by 3-hydroxyacyl-CoA dehydrogenase / enoyl-CoA hydratase / 3-hydroxybutyryl-CoA epimerase: A464_2501; 3-hydroxyacyl-CoA dehydrogenase / enoyl-CoA hydratase / 3-hydroxybutyryl-CoA epimerase / enoyl-CoA isomerase: A464_4037.
alpha-D-Galactosyl-(1->4)-beta-D-galactosyl-(1->4)-beta-D-glucosyl-(1<->1)-ceramide <=> Lactosylceramide. alpha-D-Galactosyl-(1->4)-beta-D-galactosyl-(1->4)-beta-D-glucosyl-(1<->1)-ceramide + H2O <=> D-Galactose + Lactosylceramide (R03618, EC 3.2.1.22). Catalysed by alpha-galactosidase: A464_4292.
(2S,3S)-3-Hydroxy-2-methylbutanoyl-CoA <=> 2-Methylacetoacetyl-CoA. (2S,3S)-3-Hydroxy-2-methylbutanoyl-CoA + NAD+ <=> 2-Methylacetoacetyl-CoA + NADH + H+ (R04203, EC 1.1.1.35). Catalysed by 3-hydroxyacyl-CoA dehydrogenase / enoyl-CoA hydratase / 3-hydroxybutyryl-CoA epimerase: A464_2501; 3-hydroxyacyl-CoA dehydrogenase / enoyl-CoA hydratase / 3-hydroxybutyryl-CoA epimerase / enoyl-CoA isomerase: A464_4037.
(2S,3S)-3-Hydroxy-2-methylbutanoyl-CoA <=> 2-Methylbut-2-enoyl-CoA. (2S,3S)-3-Hydroxy-2-methylbutanoyl-CoA <=> 2-Methylbut-2-enoyl-CoA + H2O (R04204, EC 4.2.1.17). Catalysed by 3-hydroxyacyl-CoA dehydrogenase / enoyl-CoA hydratase / 3-hydroxybutyryl-CoA epimerase: A464_2501; 3-hydroxyacyl-CoA dehydrogenase / enoyl-CoA hydratase / 3-hydroxybutyryl-CoA epimerase / enoyl-CoA isomerase: A464_4037.
L-Selenocysteine <=> L-Selenocystathionine. O-Phosphorylhomoserine + L-Selenocysteine <=> L-Selenocystathionine + Orthophosphate (R04944, EC 2.5.1.48). Catalysed by cystathionine gamma-synthase: A464_4130.
L-Selenocystathionine <=> Selenohomocysteine. L-Selenocystathionine + H2O <=> Selenohomocysteine + Ammonia + Pyruvate (R04941, EC 4.4.1.13). Catalysed by cysteine-S-conjugate beta-lyase: A464_3195; cysteine-S-conjugate beta-lyase: A464_1482.
Selenohomocysteine <=> L-Selenomethionine. Selenohomocysteine + 5-Methyltetrahydropteroyltri-L-glutamate <=> L-Selenomethionine + Tetrahydropteroyltri-L-glutamate (R09365, EC 2.1.1.13, 2.1.1.14). Catalysed by 5-methyltetrahydrofolate--homocysteine methyltransferase: A464_4199; 5-methyltetrahydropteroyltriglutamate--homocysteine methyltransferase: A464_4020.
L-Selenomethionine <=> Selenomethionyl-tRNA(Met). ATP + L-Selenomethionine + tRNA(Met) <=> AMP + Diphosphate + Selenomethionyl-tRNA(Met) (R04773, EC 6.1.1.10). Catalysed by methionyl-tRNA synthetase: A464_2279.
L-Selenocysteine <=> L-Selenocystathionine. O-Succinyl-L-homoserine + L-Selenocysteine <=> L-Selenocystathionine + Succinate (R04946, EC 2.5.1.48). Catalysed by cystathionine gamma-synthase: A464_4130.
2',3'-Cyclic GMP <=> Guanosine 3'-phosphate. 2',3'-Cyclic GMP + H2O <=> Guanosine 3'-phosphate (R05135, EC 3.1.4.16). Catalysed by 2',3'-cyclic-nucleotide 2'-phosphodiesterase / 3'-nucleotidase: A464_4410.
Guanosine 3'-phosphate <=> Guanosine. Guanosine 3'-phosphate + H2O <=> Guanosine + Orthophosphate (R02148, EC 3.1.3.6). Catalysed by 2',3'-cyclic-nucleotide 2'-phosphodiesterase / 3'-nucleotidase: A464_4410; 5'/3'-nucleotidase: A464_2946.
trans-3-Chloroallyl aldehyde <=> trans-3-Chloro-2-propene-1-ol. trans-3-Chloro-2-propene-1-ol + NAD+ <=> trans-3-Chloroallyl aldehyde + NADH + H+ (R05233, EC 1.1.1.1). Catalysed by alcohol dehydrogenase: A464_4084; S-(hydroxymethyl)glutathione dehydrogenase / alcohol dehydrogenase: A464_1664; acetaldehyde dehydrogenase / alcohol dehydrogenase: A464_1847; alcohol dehydrogenase, propanol-preferring: A464_1590; alcohol dehydrogenase: A464_3753.
cis-3-Chloroallyl aldehyde <=> cis-3-Chloro-2-propene-1-ol. cis-3-Chloro-2-propene-1-ol + NAD+ <=> cis-3-Chloroallyl aldehyde + NADH + H+ (R05234, EC 1.1.1.1). Catalysed by alcohol dehydrogenase: A464_4084; S-(hydroxymethyl)glutathione dehydrogenase / alcohol dehydrogenase: A464_1664; acetaldehyde dehydrogenase / alcohol dehydrogenase: A464_1847; alcohol dehydrogenase, propanol-preferring: A464_1590; alcohol dehydrogenase: A464_3753.
cis-2-Chloro-4-carboxymethylenebut-2-en-1,4-olide <=> 2-Chloromaleylacetate. cis-2-Chloro-4-carboxymethylenebut-2-en-1,4-olide + H2O <=> 2-Chloromaleylacetate (R05511, EC 3.1.1.45). Catalysed by carboxymethylenebutenolidase: A464_4022.
D-Galactarate <=> 5-Dehydro-4-deoxy-D-glucarate. D-Galactarate <=> 5-Dehydro-4-deoxy-D-glucarate + H2O (R05608, EC 4.2.1.42). Catalysed by galactarate dehydratase: A464_3336.
Reduced riboflavin <=> Riboflavin. Reduced riboflavin + NADP+ <=> Riboflavin + NADPH + H+ (R05707, EC 1.5.1.41). Catalysed by NAD(P)H-flavin reductase: A464_4034.
D-Sorbitol <=> Sorbitol 6-phosphate. Protein N(pi)-phospho-L-histidine + D-Sorbitol <=> Protein histidine + Sorbitol 6-phosphate (R05820, EC 2.7.1.198). Catalysed by glucitol/sorbitol PTS system EIIA component: A464_2854, A464_4508; glucitol/sorbitol PTS system EIIB component: A464_2853, A464_4507; glucitol/sorbitol PTS system EIIC component: A464_2852, A464_4509.
Sorbitol 6-phosphate <=> Sorbose 1-phosphate. Sorbitol 6-phosphate + NADP+ <=> Sorbose 1-phosphate + NADPH + H+ (R03234, EC 1.1.1.-). Catalysed by L-sorbose 1-phosphate reductase: A464_3100.
Sorbitol 6-phosphate <=> D-Fructose 6-phosphate. Sorbitol 6-phosphate + NAD+ <=> D-Fructose 6-phosphate + NADH + H+ (R07133, EC 1.1.1.140). Catalysed by sorbitol-6-phosphate 2-dehydrogenase: A464_2855.
L-Allothreonine <=> Glycine. L-Allothreonine <=> Glycine + Acetaldehyde (R06171, EC 4.1.2.48). Catalysed by threonine aldolase: A464_862.
1-(1-Alkenyl)-sn-glycero-3-phosphoethanolamine <=> O-1-Alk-1-enyl-2-acyl-sn-glycero-3-phosphoethanolamine. O-1-Alk-1-enyl-2-acyl-sn-glycero-3-phosphoethanolamine + H2O <=> 1-(1-Alkenyl)-sn-glycero-3-phosphoethanolamine + Carboxylate (R07379, EC 3.1.1.4). Catalysed by phospholipase A1/A2: Phospholipase.
(R)-Lipoate <=> Lipoyl-AMP. ATP + (R)-Lipoate <=> Diphosphate + Lipoyl-AMP (R07770, EC 6.3.1.20). Catalysed by lipoate---protein ligase: A464_4618.
4-Fluoromuconolactone <=> 2-Maleylacetate. 4-Fluoromuconolactone + H2O <=> 2-Maleylacetate + Hydrofluoric acid (R08121, EC 3.1.1.45). Catalysed by carboxymethylenebutenolidase: A464_4022.
FADH2 <=> FAD. FADH2 + NAD+ <=> FAD + NADH + H+ (R09748, EC 1.5.1.36). Catalysed by flavin reductase (NADH): A464_1037.
Reduced riboflavin <=> Riboflavin. Reduced riboflavin + NAD+ <=> Riboflavin + NADH + H+ (R09750, EC 1.5.1.36, 1.5.1.41). Catalysed by flavin reductase (NADH): A464_1037; NAD(P)H-flavin reductase: A464_4034.
Linamarin <=> Acetone cyanohydrin. Linamarin + H2O <=> Acetone cyanohydrin + beta-D-Glucose (R10040, EC 3.2.1.21). Catalysed by beta-glucosidase: A464_2289.
Biotin sulfoxide <=> Biotin. Biotin sulfoxide + NADPH + H+ <=> Biotin + NADP+ + H2O (R10127, EC 1.-.-.-). Catalysed by biotin/methionine sulfoxide reductase: A464_3727.
Propane-1,2-diol <=> Hydroxyacetone. Propane-1,2-diol + NAD+ <=> Hydroxyacetone + NADH + H+ (R10717, EC 1.1.1.6). Catalysed by glycerol dehydrogenase: A464_4137.
L-Allothreonine <=> L-2-Amino-3-oxobutanoic acid. L-Allothreonine + NADP+ <=> L-2-Amino-3-oxobutanoic acid + NADPH + H+ (R10851, EC 1.1.1.381). Catalysed by 3-hydroxy acid dehydrogenase / malonic semialdehyde reductase: A464_1532.
(S)-2-Aminobutanoate <=> 2-Oxobutanoate. (S)-2-Aminobutanoate + 2-Oxoglutarate <=> 2-Oxobutanoate + L-Glutamate (R10991, EC 2.6.1.42). Catalysed by branched-chain amino acid aminotransferase: A464_3962.
(S)-2-Aminobutanoate <=> gamma-L-Glutamyl-L-2-aminobutyrate. ATP + L-Glutamate + (S)-2-Aminobutanoate <=> ADP + Orthophosphate + gamma-L-Glutamyl-L-2-aminobutyrate (R10993, EC 6.3.2.2). Catalysed by glutamate---cysteine ligase: A464_2841.
gamma-L-Glutamyl-L-2-aminobutyrate <=> Ophthalmate. ATP + gamma-L-Glutamyl-L-2-aminobutyrate + Glycine <=> ADP + Orthophosphate + Ophthalmate (R10994, EC 6.3.2.3). Catalysed by glutathione synthase: A464_3116.
(R)-Lipoate <=> Enzyme N6-(lipoyl)lysine. ATP + (R)-Lipoate + [Lipoyl-carrier protein]-L-lysine <=> Protein N6-(lipoyl)lysine + AMP + Diphosphate (R11143, EC 6.3.1.20). Catalysed by lipoate---protein ligase: A464_4618.
H. pylori KDO2-lipid IVA <=> Stearoyl-KDO2-lipid IVA. Octadecanoyl-[acyl-carrier protein] + H. pylori KDO2-lipid IVA <=> Stearoyl-KDO2-lipid IVA + Acyl-carrier protein (R12193, EC 2.3.1.-). Catalysed by Kdo2-lipid IVA lauroyltransferase/acyltransferase: A464_1089.
Acyl-[acyl-carrier protein] <=> Acyl phosphate. Acyl-[acyl-carrier protein] + Orthophosphate <=> Acyl phosphate + Acyl-carrier protein (R12240, EC 2.3.1.274). Catalysed by phosphate acyltransferase: A464_1126.
(R)-Lipoate <=> Lipoylprotein. ATP + (R)-Lipoate + Glycine cleavage system H <=> Lipoylprotein + AMP + Diphosphate (R12433, EC 6.3.1.20). Catalysed by lipoate---protein ligase: A464_4618.
Dihydrolipoate <=> Dihydrolipoyl-AMP. ATP + Dihydrolipoate <=> Dihydrolipoyl-AMP + Diphosphate (R12434). Catalysed by lipoate---protein ligase: A464_4618.
Daidzin <=> Daidzein. Daidzin + H2O <=> Daidzein + beta-D-Glucose (R13051, EC 3.2.1.21). Catalysed by beta-glucosidase: A464_2289.
Acyl-[acyl-carrier protein] + Malonyl-[acyl-carrier protein] <=> 3-Oxoacyl-[acyl-carrier protein] + CO2 + Acyl-carrier protein (R02768, EC 2.3.1.179, 2.3.1.41). Catalysed by 3-oxoacyl-[acyl-carrier-protein] synthase I: A464_2490, A464_3149; 3-oxoacyl-[acyl-carrier-protein] synthase II: A464_1131.

Other genes on the map:
A464_713: putative outer membrane lipoprotein [K00424; EC 7.1.1.7]
A464_3936: F-type H+-transporting ATPase subunit a [K02108]
A464_3934: F-type H+-transporting ATPase subunit b [K02109]
A464_3935: F-type H+-transporting ATPase subunit c [K02110]
A464_3932: ATP synthase alpha chain [K02111; EC 7.1.2.2, 7.2.2.1]
A464_3930: ATP synthase beta chain [K02112; EC 7.1.2.2, 7.2.2.1]
A464_3933: F-type H+-transporting ATPase subunit delta [K02113]
A464_3929: F-type H+-transporting ATPase subunit epsilon [K02114]
A464_3931: F-type H+-transporting ATPase subunit gamma [K02115]
A464_393: cytochrome o ubiquinol oxidase subunit III [K02299]
A464_392: cytochrome o ubiquinol oxidase subunit IV [K02300]
A464_643: Glucosamine-6-phosphate deaminase [K02564; EC 3.5.99.6]
A464_3796: Lipopolysaccharide 16-galactosyl transferase [K02840; EC 2.4.1.-]
A464_3789: Lipopolysaccharide heptosyl transferase I [K02841; EC 2.4.99.23]
A464_3788: ADP-heptose--lipooligosaccharideheptosyltransferase II [K02843; EC 2.4.99.24]
A464_3799: UDP-glucose:(heptosyl) LPSalpha13-glucosyl transferase WaaG [K02844; EC 2.4.1.-]
A464_3790: Oligosaccharide repeat unit polymerase Wzy;O-antigen ligase [K02847; EC 2.4.99.26]
A464_3798: Lipopolysaccharide core biosynthesis proteinWaaP heptosyl-I-kinase [K02848; EC 2.7.1.235]
A464_3800: Lipopolysaccharide heptosyl transferase III [K02849; EC 2.4.99.25]
A464_3793: Lipopolysaccharide core biosynthesis proteinRfaY [K02850; EC 2.7.1.-]
A464_3795: UDP-glucose:(glucosyl)lipopolysaccharidealpha-13 -glucosyl transferase WaaO [K03278; EC 2.4.1.44]
A464_3794: UDP-galactose:(galactosyl) LPSalpha12-galactosyl transferase WaaW [K03279; EC 2.4.1.58]
A464_3791: Lipopolysaccharide12-N-acetylglucosaminetransfer ase [K03280; EC 2.4.1.56]
A464_3893: Cytochrome c-type protein TorC [K03532]
A464_2339: Chaperone protein TorD [K03533]
A464_3891: Chaperone protein TorD [K03533]
A464_117: Cell division protein FtsI [Peptidoglycansynthetase] [K03587; EC 3.4.16.4]
A464_1936: Cell division protein FtsI [Peptidoglycansynthetase] [K03587; EC 3.4.16.4]
A464_3413: Monofunctional biosynthetic peptidoglycan transglycosylase [K03814; EC 2.4.99.28]
A464_1146: NADH dehydrogenase [K03885; EC 1.6.5.9]
A464_3670: NADH dehydrogenase [K03885; EC 1.6.5.9]
A464_197: Multimodular transpeptidase-transglycosylase [K05365; EC 2.4.99.28, 3.4.16.4]
A464_3570: Multimodular transpeptidase-transglycosylase [K05366; EC 2.4.99.28, 3.4.16.4]
A464_2642: Penicillin-insensitive transglycosylase & transpeptidase PBP-1C [K05367; EC 2.4.99.28]
A464_2059: Penicillin-binding protein 2 (PBP-2) [K05515; EC 3.4.16.4]
A464_616: Penicillin-binding protein 2 (PBP-2) [K05515; EC 3.4.16.4]
A464_2186: D-alanyl-D-alanine carboxypeptidase [K07258; EC 3.4.16.4]
A464_613: D-alanyl-D-alanine carboxypeptidase [K07258; EC 3.4.16.4]
A464_823: D-alanyl-D-alanine carboxypeptidase [K07258; EC 3.4.16.4]
A464_3381: D-alanyl-D-alanine carboxypeptidase [K07259; EC 3.4.16.4, 3.4.21.-]
A464_4060: Alpha-glucosyl transferase YihQ [K15922; EC 3.2.1.199]
A464_2586: 6-aminohexanoate-dimer hydrolase [K21469; EC 3.4.16.4]
A464_3357: 2-(all-trans-polyprenyl)phenol 6-hydroxylase (prephenate) accessory factor UbiT [K24843]

This pathway is Metabolic pathways - Salmonella bongori N268-08.
KEGG pathway sbz01100

Modules complete in this genome:
Valine/isoleucine biosynthesis, pyruvate => valine / 2-oxobutanoate => isoleucine (M00019)
Serine biosynthesis, glycerate-3P => serine (M00020)
Cysteine biosynthesis, serine => cysteine (M00021)
Shikimate pathway, phosphoenolpyruvate + erythrose-4P => chorismate (M00022)
Tryptophan biosynthesis, chorismate => tryptophan (M00023)
Phenylalanine biosynthesis, chorismate => phenylpyruvate => phenylalanine (M00024)
Tyrosine biosynthesis, chorismate => HPP => tyrosine (M00025)
Riboflavin biosynthesis, plants and bacteria, GTP => riboflavin/FMN/FAD (M00125)
Tetrahydrofolate biosynthesis, GTP => THF (M00126)
Fumarate reductase, prokaryotes (M00150)
C10-C20 isoprenoid biosynthesis, bacteria (M00364)
Histidine biosynthesis, PRPP => histidine (M00026)
Ornithine biosynthesis, glutamate => ornithine (M00028)
Thiamine biosynthesis, prokaryotes, AIR (+ DXP/tyrosine) => TMP/TPP (M00127)
De novo purine biosynthesis, PRPP + glutamine => IMP (M00048)
Adenine ribonucleotide biosynthesis, IMP => ADP,ATP (M00049)
Guanine ribonucleotide biosynthesis, IMP => GDP,GTP (M00050)
De novo pyrimidine biosynthesis, glutamine (+ PRPP) => UMP (M00051)
Pyrimidine ribonucleotide biosynthesis, UMP => UDP/UTP,CDP/CTP (M00052)
Deoxyribonucleotide biosynthesis, ADP/GDP/CDP/UDP => dATP/dGTP/dCTP/dUTP (M00053)
beta-Oxidation, acyl-CoA synthesis (M00086)
Polyamine biosynthesis, arginine => agmatine => putrescine => spermidine (M00133)
KDO2-lipid A biosynthesis, Raetz pathway, LpxL-LpxM type (M00060)
Glucuronate degradation, glucuronate => pyruvate + glyceraldehyde-3P (M00061)
CMP-KDO biosynthesis, ribulose-5P => CMP-KDO (M00063)
ADP-LDmanHep biosynthesis, sedoheptulose-7P => ADP-LDmanHep (M00064)
Cytochrome bd ubiquinol oxidase (M00153)
Histidine degradation, histidine => N-formiminoglutamate => glutamate (M00045)
NADH:quinone oxidoreductase, prokaryotes (M00144)
Succinate dehydrogenase, prokaryotes (M00149)
Citrate cycle, first carbon oxidation, oxaloacetate => 2-oxoglutarate (M00010)
Citrate cycle, second carbon oxidation, 2-oxoglutarate => oxaloacetate (M00011)
Glyoxylate cycle (M00012)
Glycolysis, core module involving three-carbon compounds (M00002)
Gluconeogenesis, oxaloacetate => fructose-6P (M00003)
Pentose phosphate pathway (Pentose phosphate cycle) (M00004)
PRPP biosynthesis, ribose-5P => PRPP (M00005)
Pentose phosphate pathway, oxidative phase, glucose-6P => ribulose-5P (M00006)
Glycolysis (Embden-Meyerhof pathway), glucose => pyruvate (M00001)
NAD biosynthesis, aspartate => quinolinate => NAD (M00115)
Menaquinone biosynthesis, chorismate (+ polyprenyl-PP) => menaquinol (M00116)
Ubiquinone biosynthesis, prokaryotes, chorismate (+ polyprenyl-PP) => ubiquinol (M00117)
Glutathione biosynthesis, glutamate => glutathione (M00118)
Pentose phosphate pathway, non-oxidative phase, fructose-6P => ribose-5P (M00007)
Entner-Doudoroff pathway, glucose-6P => glyceraldehyde-3P + pyruvate (M00008)
Citrate cycle (TCA cycle, Krebs cycle) (M00009)
Proline biosynthesis, glutamate => proline (M00015)
Lysine biosynthesis, succinyl-DAP pathway, aspartate => lysine (M00016)
Methionine biosynthesis, aspartate => homoserine => methionine (M00017)
Threonine biosynthesis, aspartate => homoserine => threonine (M00018)
Coenzyme A biosynthesis, pantothenate => CoA (M00120)
Heme biosynthesis, plants and bacteria, glutamate => heme (M00121)
Biotin biosynthesis, pimeloyl-ACP/CoA => biotin (M00123)
Pyridoxal phosphate biosynthesis, erythrose-4P => pyridoxal-P (M00124)
C5 isoprenoid biosynthesis, non-mevalonate pathway (M00096)
Assimilatory sulfate reduction, sulfate => H2S (M00176)
Homoprotocatechuate degradation, homoprotocatechuate => 2-oxohept-3-enedioate (M00533)
UDP-Glc biosynthesis, Glc => UDP-Glc (M00549)
Ascorbate degradation, ascorbate => D-xylulose-5P (M00550)
Glycine cleavage system (M00621)
Galactose degradation, Leloir pathway, galactose => alpha-D-glucose-1P (M00632)
Und-P-alpha-L-Ara4N biosynthesis, UDP-Glc => UDP-L-Ara4FN => Und-P-alpha-L-Ara4N (M00761)
Cytochrome o ubiquinol oxidase (M00417)
UDP-Gal biosynthesis, Gal => UDP-Gal (M00554)
Dissimilatory nitrate reduction, nitrate => ammonia (M00530)
Trehalose biosynthesis, D-glucose-1P => trehalose (M00565)
Isoleucine biosynthesis, threonine => 2-oxobutanoate => isoleucine (M00570)
Pimeloyl-ACP biosynthesis, BioC-BioH pathway, malonyl-ACP => pimeloyl-ACP (M00572)
Galacturonate degradation, bacteria, galacturonate => pyruvate + glyceraldehyde-3P (M00631)
F-type ATPase, prokaryotes and chloroplasts (M00157)
Phosphate acetyltransferase-acetate kinase pathway, acetyl-CoA => acetate (M00579)
Leucine biosynthesis, 2-oxoisovalerate => 2-oxoisocaproate (M00432)
Fatty acid biosynthesis, initiation (M00082)
Fatty acid biosynthesis, elongation (M00083)
CAM (Crassulacean acid metabolism), dark (M00168)
Pyruvate oxidation, pyruvate => acetyl-CoA (M00307)
beta-Oxidation (M00087)
Phosphatidylethanolamine (PE) biosynthesis, PA => PS => PE (M00093)
Arginine biosynthesis, ornithine => arginine (M00844)
Siroheme biosynthesis, glutamyl-tRNA => siroheme (M00846)
Glycogen degradation, glycogen => glucose-6P (M00855)
Glycogen biosynthesis, glucose-1P => glycogen/starch (M00854)
Arginine succinyltransferase pathway, arginine => glutamate (M00879)
Lipoic acid biosynthesis, plants and bacteria, octanoyl-ACP => dihydrolipoyl-E2/H (M00881)
Molybdenum cofactor biosynthesis, GTP => molybdenum cofactor (M00880)
Pyrimidine deoxyribonucleotide biosynthesis, UDP => dTTP (M00938)
CMP-Neu5Ac biosynthesis, bacteria, UDP-GlcNAc => CMP-Neu5Ac (M00922)
UDP-L-FucNAc biosynthesis, UDP-GlcNAc => UDP-L-FucNAc (M00923)
Proline degradation, proline => glutamate (M00970)
Lysine degradation, bacteria, L-lysine => succinate (M00956)
UDP-GlcNAc biosynthesis, prokaryotes, Fru-6P => UDP-GlcNAc (M00909)
Thiamine salvage pathway, HMP/HET => TMP (M00899)
Ubiquinone biosynthesis, O2-independent, prokaryotes, chorismate (+ polyprenyl-PP) => ubiquinol (M00989)
UDP-MurNAc biosynthesis, Fru-6P => UDP-MurNAc (M00995)
GDP-L-Fuc biosynthesis, GDP-Man => GDP-L-Fuc (M01016)
PreQ1 biosynthesis, GTP => 7-Aminomethyl-7-deazaguanine (M00988)
Sulfoquinovose degradation, sulfoglycolytic Embden-Meyerhof pathway, beta-sulfoquinovose => (S)-DHPS (M01049)
UDP-ManNAcA biosynthesis, UDP-GlcNAc => UDP-ManNAcA (M01014)
dTDP-D-Fuc4NAc biosynthesis, Glc-1P => dTDP-D-Fuc4NAc (M01025)
Methylcitrate cycle (M00982)
GDP-Man biosynthesis, Fru-6P => GDP-Man (M01000)

Related pathways:
Glycolysis / Gluconeogenesis; Citrate cycle (TCA cycle); Pentose phosphate pathway; Pentose and glucuronate interconversions; Fructose and mannose metabolism; Galactose metabolism; Ascorbate and aldarate metabolism; Fatty acid biosynthesis; Fatty acid degradation; Ubiquinone and other terpenoid-quinone biosynthesis; Oxidative phosphorylation; Arginine biosynthesis; Purine metabolism; Pyrimidine metabolism; Alanine, aspartate and glutamate metabolism; Glycine, serine and threonine metabolism; Monobactam biosynthesis; Cysteine and methionine metabolism; Valine, leucine and isoleucine degradation; Valine, leucine and isoleucine biosynthesis; Lysine biosynthesis; Lysine degradation; Arginine and proline metabolism; Carbapenem biosynthesis; Histidine metabolism; Tyrosine metabolism; Phenylalanine metabolism; Chlorocyclohexane and chlorobenzene degradation; Benzoate degradation; Fluorobenzoate degradation; Tryptophan metabolism; Phenylalanine, tyrosine and tryptophan biosynthesis; Novobiocin biosynthesis; beta-Alanine metabolism; Taurine and hypotaurine metabolism; Selenocompound metabolism; Cyanoamino acid metabolism; D-Amino acid metabolism; Glutathione metabolism; Starch and sucrose metabolism; Other glycan degradation; Amino sugar and nucleotide sugar metabolism; Streptomycin biosynthesis; Polyketide sugar unit biosynthesis; Acarbose and validamycin biosynthesis; Lipopolysaccharide biosynthesis; O-Antigen nucleotide sugar biosynthesis; O-Antigen repeat unit biosynthesis; Exopolysaccharide biosynthesis; Peptidoglycan biosynthesis; Teichoic acid biosynthesis; Glycerolipid metabolism; Inositol phosphate metabolism; Glycerophospholipid metabolism; Ether lipid metabolism; alpha-Linolenic acid metabolism; Sphingolipid metabolism; Pyruvate metabolism; Toluene degradation; Chloroalkane and chloroalkene degradation; Naphthalene degradation; Aminobenzoate degradation; Glyoxylate and dicarboxylate metabolism; Nitrotoluene degradation; Propanoate metabolism; Butanoate metabolism; C5-Branched dibasic acid metabolism; One carbon pool by folate; Methane metabolism; Carbon fixation by Calvin cycle; Other carbon fixation pathways; Thiamine metabolism; Riboflavin metabolism; Vitamin B6 metabolism; Nicotinate and nicotinamide metabolism; Pantothenate and CoA biosynthesis; Biotin metabolism; Lipoic acid metabolism; Folate biosynthesis; Porphyrin metabolism; Terpenoid backbone biosynthesis; Pinene, camphor and geraniol degradation; Nitrogen metabolism; Sulfur metabolism; Caprolactam degradation; Degradation of flavonoids; Biosynthesis of various plant secondary metabolites; Biosynthesis of unsaturated fatty acids; Biosynthesis of siderophore group nonribosomal peptides
